Folate metabolism in Clostridium ramosum VPI 0427 DSM 1402
Subsystem of AGORA2 Clostridium ramosum VPI 0427 DSM 1402, a genome-scale metabolic model of Clostridium ramosum VPI 0427 DSM 1402, version 2.01. It holds 17 reactions and 14 genes.

- chorismate + L-glutamine -> 4-amino-4-deoxychorismate + L-glutamate in the cytosol. 4-amino-4-deoxychorismate synthase (EC 2.6.1.85), encoded by 445974.6.1180_21.peg.
- ATP + Dihydropteroate + L-glutamate -> ADP + 7,8-Dihydrofolate + H+ + phosphate in the cytosol. dihydrofolate synthase (EC 6.3.2.12), encoded by 445974.6.1245_11_19.peg or 445974.6.1485_11_19.peg.
- 7,8-Dihydrofolate + NADP+ <-> Folate + NADPH in the cytosol. dihydrofolate reductase (EC 1.5.1.3), encoded by 445974.6.peg.2084.
- 7,8-Dihydrofolate + H+ + NADPH <-> NADP+ + 5,6,7,8-Tetrahydrofolate in the cytosol. Dihydrofolate Reductase (EC 1.5.1.3), encoded by 445974.6.2084_12.peg.
- ATP + L-glutamate + 5,6,7,8-Tetrahydrofolate -> ADP + H+ + phosphate + Tetrahydrofolyl-[Glu](2) in the cytosol. TetrahydrofolateL-glutamate gamma-ligase (ADP-forming) (EC 6.3.2.17), encoded by 445974.6.1245_11_19.peg or 445974.6.1485_11_19.peg.
- ATP + Formate + 5,6,7,8-Tetrahydrofolate -> 10-Formyltetrahydrofolate + ADP + phosphate in the cytosol. Formate-Tetrahydrofolate Ligase (EC 6.3.2.17), encoded by 445974.6.peg.1842.
- 10-Formyltetrahydrofolate + ATP + 4 L-glutamate -> 10-formyltetrahydrofolate-[Glu](5) + ADP + 3 H2O + H+ + phosphate in the cytosol. Folylpolyglutamate Synthetase (10Fthf) (EC 6.3.2.17), encoded by 445974.6.peg.1245 or 445974.6.peg.1485.
- H2O + 5,10-Methenyltetrahydrofolate <-> 10-Formyltetrahydrofolate + H+ in the cytosol. Methenyltetrahydrofolate Cyclohydrolase (EC 3.5.4.9), encoded by 445974.6.peg.1842 or 445974.6.peg.330.
- 7,8-dihydroneopterin 3-triphosphate(4-) + 3 H2O -> Dihydroneopterin + 2 H+ + 3 phosphate in the cytosol. alkaline phosphatase (Dihydroneopterin) (EC 3.1.3.1), encoded by 445974.6.peg.679.
- meso-2,6-Diaminoheptanedioate + H2O + NADP+ <-> H+ + L-2-Amino-6-oxopimelate + NADPH + Ammonium in the cytosol. Meso-diaminopimelate D-dehydrogenase (EC 1.4.1.16), encoded by 445974.6.728.peg.
- 5-formyltetrahydrofolate(2-) + ATP -> ADP + 5,10-Methenyltetrahydrofolate + phosphate in the cytosol. 5-Formethyltetrahydrofolate Cyclo-Ligase (EC 6.3.3.2), encoded by 445974.6.peg.2170.
- 5,10-Methylenetetrahydrofolate + NADP+ <-> 5,10-Methenyltetrahydrofolate + NADPH in the cytosol. Methylenetetrahydrofolate Dehydrogenase (NADP) (EC 1.5.1.5), encoded by 445974.6.peg.330.
- 5-Methyltetrahydrofolate + NADP+ <-> 2 H+ + 5,10-Methylenetetrahydrofolate + NADPH in the cytosol. methylenetetrahydrofolate reductase NADPH2 (EC 1.5.1.20), encoded by 445974.6.peg.1288.
- GTP + H2O -> Formamidopyrimidine nucleoside triphosphate in the cytosol. GTP 7, 8-8, 9-Dihydrolase (EC 3.5.4.16), encoded by 445974.6.peg.2601.
- Formamidopyrimidine nucleoside triphosphate + H2O -> 2,5-Diaminopyrimidine nucleoside triphosphate + Formate + H+ in the cytosol. Formamidopyrimidine Nucleoside Triphosphate 7, 8-8, 9-Dihydrolase (EC 3.5.4.16), encoded by 445974.6.peg.2601.
- 2,5-Diaminopyrimidine nucleoside triphosphate -> 2,5-Diamino-6-(5-triphosphoryl-3,4-trihydroxy-2-oxopentyl)- amino-4-oxopyrimidine in the cytosol. GTP 7, 8-8, 9-Dihydrolase (EC 3.5.4.16), encoded by 445974.6.peg.2601.
- 7,8-dihydroneopterin 3-triphosphate(4-) + H2O -> 2,5-Diamino-6-(5-triphosphoryl-3,4-trihydroxy-2-oxopentyl)- amino-4-oxopyrimidine in the cytosol. 2-Amino-4-Hydroxy-6- (Erythro-1, 2, 3-Trihydroxypropyl) Dihydropteridine Triphosphate 7, 8-8, 9-Dihydrolase (EC 3.5.4.16), encoded by 445974.6.peg.2601.